A KEGG organism pathway
Organism: Buchnera aphidicola (Cinara tujafilina) (Prokaryotes > Bacteria > Enterobacteria > Buchnera)
Projected from a reference pathway through KEGG orthologs, so not all of it need apply to this organism.
Only part of this genome's gene assignments is listed here.

Reaction sequence 1 (genes listed for only part of it):
(1) Tetrahydrofolate <=> 5,10-Methylenetetrahydrofolate. 5,10-Methylenetetrahydrofolate + Glycine + H2O <=> Tetrahydrofolate + L-Serine (R00945, EC 2.1.2.1). Catalysed by glycine hydroxymethyltransferase: glyA (BCTU_189).
(2) 5,10-Methylenetetrahydrofolate <=> 5,10-Methenyltetrahydrofolate. 5,10-Methylenetetrahydrofolate + NADP+ <=> 5,10-Methenyltetrahydrofolate + NADPH (R01220, EC 1.5.1.5). Catalysed by methylenetetrahydrofolate dehydrogenase (NADP+) / methenyltetrahydrofolate cyclohydrolase: folD (BCTU_316).
(3) 5,10-Methenyltetrahydrofolate <=> 10-Formyltetrahydrofolate. 5,10-Methenyltetrahydrofolate + H2O <=> 10-Formyltetrahydrofolate + H+ (R01655, EC 3.5.4.9). Catalysed by methylenetetrahydrofolate dehydrogenase (NADP+) / methenyltetrahydrofolate cyclohydrolase: folD.
(4) 10-Formyltetrahydrofolate <=> Tetrahydrofolate. Reaction R00943.

Further reactions:
5,10-Methylenetetrahydrofolate => 5-Methyltetrahydrofolate. 5-Methyltetrahydrofolate + NAD+ <=> 5,10-Methylenetetrahydrofolate + NADH + H+ (R07168, EC 1.5.1.54). Catalysed by methylenetetrahydrofolate reductase (NADH): metF (BCTU_030).

Other genes on the map:
lpdA (BCTU_137): dihydrolipoyl dehydrogenase [K00382; EC 1.8.1.4]

This pathway is One carbon pool by folate - Buchnera aphidicola (Cinara tujafilina).
KEGG pathway baj00670
Class: Metabolism > Metabolism of cofactors and vitamins
